One subsystem of filtered-Reactions.tbl (DriesClose/Validation-PaRMMoSaHN), a genome-scale metabolic model of an organism or community that the file does not name: 7 reactions and 3 genes.

1. L-Cysteine hydrogen-sulfide-lyase (deaminating; pyruvate-forming), EC 4.4.1.1, 4.2.1.15
   H2O + L-Cysteine -> H+ + Pyruvate + NH3 + H2S  (cytosol)
   Genes: MAHDIM_00730 or MAHDIM_04655 or MAHDIM_11165

2. L-Cystine L-Cysteine-lyase (deaminating), EC 4.4.1.1, 4.2.1.15
   H2O + L-Cystine <-> Pyruvate + NH3 + Thiocysteine  (cytosol)
   Genes: MAHDIM_00730 or MAHDIM_04655 or MAHDIM_11165

3. Cystathionine L-homocysteine-lyase (deaminating), EC 4.4.1.13, 4.4.1.6, 4.4.1.8
   H2O + Cystathionine -> Pyruvate + NH3 + Homocysteine  (cytosol)
   Genes: MAHDIM_00730 or MAHDIM_04655

4. Selenocystathionine L-homocysteine-lyase (deaminating), EC 4.4.1.13, 4.4.1.6, 4.4.1.8
   H2O + Selenocystathionine -> Pyruvate + NH3 + Selenohomocysteine  (cytosol)
   Genes: MAHDIM_00730 or MAHDIM_04655

5. S-Alkyl-L-cysteine alkylthiol-lyase (deaminating), EC 4.4.1.13, 4.4.1.6, 4.4.1.8
   H2O + H+ + S-Alkyl-L-cysteine -> Pyruvate + NH3 + Alkyl thiol  (cytosol)
   Genes: MAHDIM_00730 or MAHDIM_04655

6. RS-CH2-CH(NH3+)COO- thiol-lyase (deaminating), EC 4.4.1.13, 4.4.1.6, 4.4.1.8
   H2O + H+ + S-Aryl-L-cysteine -> Pyruvate + NH3 + RSH  (cytosol)
   Genes: MAHDIM_00730 or MAHDIM_04655

7. L-cystathionine L-homocysteine-lyase (deaminating; pyruvate-forming), EC 4.4.1.13, 4.4.1.6, 4.4.1.8
   H2O + (2R)-2-azaniumyl-4-{[(2R)-2-azaniumyl-2-carboxylatoethyl]sulfanyl}butanoate -> Pyruvate + NH3 + Homocysteine  (cytosol)
   Genes: MAHDIM_00730 or MAHDIM_04655

Subsystem: felinine and 3-methyl-3-sulfanylbutan-1-ol biosynthesis